Generated from BioCyc Pathway/Genome Database (SystemsBioinformatics/pub-data): fatty acid beta-oxidation I
Organism: an organism or community that the file does not name
35 reactions and 33 genes.

reaction | equation | compartment | EC | gene rule | PMID
ACYLCOASYN-RXN-POLYMER-INST-CPD66-39-C16-H32/CO-A/ATP//CPD-9965/PPI/AMP.57. | POLYMER-INST-CPD66-39-C16-H32 + ATP + CoA → icosanoyl-CoA + AMP + diphosphate | CCO-CYTOSOL | 6.2.1.3 | (BP3246) or (BP1099) or (BP2811) | -
ACYLCOADEHYDROG-RXN-CPD-9965/ETF-Oxidized/PROTON//CPD-14928/ETF-Reduced.52. | icosanoyl-CoA + an oxidized electron-transfer flavoprotein + H+ → phytenoyl-CoA + a reduced electron-transfer flavoprotein | CCO-CYTOSOL | 1.3.8.- | (BP3308) or (BP0310) or (BP0420) or (BP0421) or (BP0625) or (BP0634) or (BP0640) or (BP0652) or (BP0653) or (BP0670) or (BP0964) or (BP1445) or (BP2340) or (BP3191) | -
ENOYL-COA-HYDRAT-RXN-POLYMER-INST-L-3-HYDROXYACYL-COA-C16-H32//CPD-14928/WATER.58. | phytenoyl-CoA + H2O → POLYMER-INST-L-3-HYDROXYACYL-COA-C16-H32 | CCO-CYTOSOL | 4.2.1.17 | (BP0029) or (BP0145) or (BP0309) or (BP0417) or (BP0635) or (BP0669) or (BP1702) or (BP1782) or (BP1808) or (BP2550) or (BP2677) or (BP3198) or (BP3277) or (BP3304) | -
OHBUTYRYL-COA-EPIM-RXN-POLYMER-INST-D-3-HYDROXYACYL-COA-C16-H32//POLYMER-INST-L-3-HYDROXYACYL-COA-C16-H32.83. | POLYMER-INST-D-3-HYDROXYACYL-COA-C16-H32 ⇌ POLYMER-INST-L-3-HYDROXYACYL-COA-C16-H32 | CCO-CYTOSOL | 5.1.2.3 | - | -
OHACYL-COA-DEHYDROG-RXN-POLYMER-INST-L-3-HYDROXYACYL-COA-C16-H32/NAD//POLYMER-INST-3-KETOACYL-COA-C16-H32/NADH/PROTON.94. | POLYMER-INST-L-3-HYDROXYACYL-COA-C16-H32 + NAD+ → POLYMER-INST-3-KETOACYL-COA-C16-H32 + NADH + H+ | CCO-CYTOSOL | 1.1.1.35 | BP1917 | -
KETOACYLCOATHIOL-RXN-STEAROYL-COA/ACETYL-COA//POLYMER-INST-3-KETOACYL-COA-C16-H32/CO-A.66. | POLYMER-INST-3-KETOACYL-COA-C16-H32 + CoA → acetyl-CoA + stearoyl-CoA | CCO-CYTOSOL | 2.3.1.16 | BP2759 | -
ACYLCOADEHYDROG-RXN-STEAROYL-COA/ETF-Oxidized/PROTON//POLYMER-INST-TRANS-D2-ENOYL-COA-C14-H28/ETF-Reduced.86. | stearoyl-CoA + an oxidized electron-transfer flavoprotein + H+ → POLYMER-INST-TRANS-D2-ENOYL-COA-C14-H28 + a reduced electron-transfer flavoprotein | CCO-CYTOSOL | 1.3.8.- | (BP3308) or (BP0310) or (BP0420) or (BP0421) or (BP0625) or (BP0634) or (BP0640) or (BP0652) or (BP0653) or (BP0670) or (BP0964) or (BP1445) or (BP2340) or (BP3191) | -
ENOYL-COA-HYDRAT-RXN-POLYMER-INST-L-3-HYDROXYACYL-COA-C14-H28//POLYMER-INST-TRANS-D2-ENOYL-COA-C14-H28/WATER.88. | POLYMER-INST-TRANS-D2-ENOYL-COA-C14-H28 + H2O → POLYMER-INST-L-3-HYDROXYACYL-COA-C14-H28 | CCO-CYTOSOL | 4.2.1.17 | (BP0029) or (BP0145) or (BP0309) or (BP0417) or (BP0635) or (BP0669) or (BP1702) or (BP1782) or (BP1808) or (BP2550) or (BP2677) or (BP3198) or (BP3277) or (BP3304) | -
OHBUTYRYL-COA-EPIM-RXN-CPD-10261//POLYMER-INST-L-3-HYDROXYACYL-COA-C14-H28.52. | (3R)-3-hydroxyoctadecanoyl-CoA ⇌ POLYMER-INST-L-3-HYDROXYACYL-COA-C14-H28 | CCO-CYTOSOL | 5.1.2.3 | - | -
OHACYL-COA-DEHYDROG-RXN-POLYMER-INST-L-3-HYDROXYACYL-COA-C14-H28/NAD//CPD-10260/NADH/PROTON.68. | POLYMER-INST-L-3-HYDROXYACYL-COA-C14-H28 + NAD+ → 3-oxooctadecanoyl-CoA + NADH + H+ | CCO-CYTOSOL | 1.1.1.35 | BP1917 | -
KETOACYLCOATHIOL-RXN-PALMITYL-COA/ACETYL-COA//CPD-10260/CO-A.40. | 3-oxooctadecanoyl-CoA + CoA → acetyl-CoA + palmitoyl-CoA | CCO-CYTOSOL | 2.3.1.16 | BP2759 | -
ACYLCOADEHYDROG-RXN-PALMITYL-COA/ETF-Oxidized/PROTON//CPD0-2117/ETF-Reduced.56. | palmitoyl-CoA + an oxidized electron-transfer flavoprotein + H+ → trans-hexadec-2-enoyl-CoA + a reduced electron-transfer flavoprotein | CCO-CYTOSOL | 1.3.8.- | (BP3308) or (BP0310) or (BP0420) or (BP0421) or (BP0625) or (BP0634) or (BP0640) or (BP0652) or (BP0653) or (BP0670) or (BP0964) or (BP1445) or (BP2340) or (BP3191) | -
ENOYL-COA-HYDRAT-RXN-POLYMER-INST-L-3-HYDROXYACYL-COA-C12-H24//CPD0-2117/WATER.58. | trans-hexadec-2-enoyl-CoA + H2O → POLYMER-INST-L-3-HYDROXYACYL-COA-C12-H24 | CCO-CYTOSOL | 4.2.1.17 | (BP0029) or (BP0145) or (BP0309) or (BP0417) or (BP0635) or (BP0669) or (BP1702) or (BP1782) or (BP1808) or (BP2550) or (BP2677) or (BP3198) or (BP3277) or (BP3304) | -
OHBUTYRYL-COA-EPIM-RXN-POLYMER-INST-D-3-HYDROXYACYL-COA-C12-H24//POLYMER-INST-L-3-HYDROXYACYL-COA-C12-H24.83. | POLYMER-INST-D-3-HYDROXYACYL-COA-C12-H24 ⇌ POLYMER-INST-L-3-HYDROXYACYL-COA-C12-H24 | CCO-CYTOSOL | 5.1.2.3 | - | -
OHACYL-COA-DEHYDROG-RXN-POLYMER-INST-L-3-HYDROXYACYL-COA-C12-H24/NAD//3-OXOPALMITOYL-COA/NADH/PROTON.77. | POLYMER-INST-L-3-HYDROXYACYL-COA-C12-H24 + NAD+ → 3-oxo-palmitoyl-CoA + NADH + H+ | CCO-CYTOSOL | 1.1.1.35 | BP1917 | -
ACYLCOASYN-RXN-POLYMER-INST-CPD66-39-C10-H20/CO-A/ATP//TETRADECANOYL-COA/PPI/AMP.66. | POLYMER-INST-CPD66-39-C10-H20 + ATP + CoA → myristoyl-CoA + AMP + diphosphate | CCO-CYTOSOL | 6.2.1.3 | (BP3246) or (BP1099) or (BP2811) | -
ACYLCOADEHYDROG-RXN-TETRADECANOYL-COA/ETF-Oxidized/PROTON//CPD-15568/ETF-Reduced.61. | myristoyl-CoA + an oxidized electron-transfer flavoprotein + H+ → 2E)-tetradec-2-enoyl-CoA + a reduced electron-transfer flavoprotein | CCO-CYTOSOL | 1.3.8.- | (BP3308) or (BP0310) or (BP0420) or (BP0421) or (BP0625) or (BP0634) or (BP0640) or (BP0652) or (BP0653) or (BP0670) or (BP0964) or (BP1445) or (BP2340) or (BP3191) | -
ACYLCOASYN-RXN-POLYMER-INST-CPD66-39-C2-H4/CO-A/ATP//HEXANOYL-COA/PPI/AMP.59. | POLYMER-INST-CPD66-39-C2-H4 + ATP + CoA → hexanoyl-CoA + AMP + diphosphate | CCO-CYTOSOL | 6.2.1.3 | (BP3246) or (BP1099) or (BP2811) | -
ACYLCOADEHYDROG-RXN-HEXANOYL-COA/ETF-Oxidized/PROTON//CPD0-2121/ETF-Reduced.56. | hexanoyl-CoA + an oxidized electron-transfer flavoprotein + H+ → trans-hex-2-enoyl-CoA + a reduced electron-transfer flavoprotein | CCO-CYTOSOL | 1.3.8.- | (BP3308) or (BP0310) or (BP0420) or (BP0421) or (BP0625) or (BP0634) or (BP0640) or (BP0652) or (BP0653) or (BP0670) or (BP0964) or (BP1445) or (BP2340) or (BP3191) | -
ACYLCOASYN-RXN-POLYMER-INST-CPD66-39-C0-H0/CO-A/ATP//BUTYRYL-COA/PPI/AMP.58. | POLYMER-INST-CPD66-39-C0-H0 + ATP + CoA → butanoyl-CoA + AMP + diphosphate | CCO-CYTOSOL | 6.2.1.3 | (BP3246) or (BP1099) or (BP2811) | -
ACYLCOADEHYDROG-RXN-BUTYRYL-COA/ETF-Oxidized/PROTON//CROTONYL-COA/ETF-Reduced.58. | butanoyl-CoA + an oxidized electron-transfer flavoprotein + H+ → crotonyl-CoA + a reduced electron-transfer flavoprotein | CCO-CYTOSOL | 1.3.8.- | (BP3308) or (BP0310) or (BP0420) or (BP0421) or (BP0625) or (BP0634) or (BP0640) or (BP0652) or (BP0653) or (BP0670) or (BP0964) or (BP1445) or (BP2340) or (BP3191) | -
OHBUTYRYL-COA-EPIM-RXN-CPD-650//S-3-HYDROXYBUTANOYL-COA.33. | (3R)-3-hydroxybutanoyl-CoA ⇌ (S)-3-hydroxybutanoyl-CoA | CCO-CYTOSOL | 5.1.2.3 | - | -
OHBUTYRYL-COA-EPIM-RXN-POLYMER-INST-D-3-HYDROXYACYL-COA-C2-H4//OH-HEXANOYL-COA.56. | POLYMER-INST-D-3-HYDROXYACYL-COA-C2-H4 ⇌ (S)-3-hydroxyhexanoyl-CoA | CCO-CYTOSOL | 5.1.2.3 | - | -
OHBUTYRYL-COA-EPIM-RXN-POLYMER-INST-D-3-HYDROXYACYL-COA-C4-H8//POLYMER-INST-L-3-HYDROXYACYL-COA-C4-H8.79. | POLYMER-INST-D-3-HYDROXYACYL-COA-C4-H8 ⇌ POLYMER-INST-L-3-HYDROXYACYL-COA-C4-H8 | CCO-CYTOSOL | 5.1.2.3 | - | -
OHACYL-COA-DEHYDROG-RXN-POLYMER-INST-L-3-HYDROXYACYL-COA-C4-H8/NAD//CPD0-2106/NADH/PROTON.66. | POLYMER-INST-L-3-HYDROXYACYL-COA-C4-H8 + NAD+ → 3-oxooctanoyl-CoA + NADH + H+ | CCO-CYTOSOL | 1.1.1.35 | BP1917 | -
OHBUTYRYL-COA-EPIM-RXN-POLYMER-INST-D-3-HYDROXYACYL-COA-C6-H12//CPD0-2244.51. | POLYMER-INST-D-3-HYDROXYACYL-COA-C6-H12 ⇌ (S)-3-hydroxydecanoyl-CoA | CCO-CYTOSOL | 5.1.2.3 | - | -
OHBUTYRYL-COA-EPIM-RXN-POLYMER-INST-D-3-HYDROXYACYL-COA-C8-H16//POLYMER-INST-L-3-HYDROXYACYL-COA-C8-H16.81. | POLYMER-INST-D-3-HYDROXYACYL-COA-C8-H16 ⇌ POLYMER-INST-L-3-HYDROXYACYL-COA-C8-H16 | CCO-CYTOSOL | 5.1.2.3 | - | -
OHACYL-COA-DEHYDROG-RXN-POLYMER-INST-L-3-HYDROXYACYL-COA-C8-H16/NAD//CPD0-2105/NADH/PROTON.67. | POLYMER-INST-L-3-HYDROXYACYL-COA-C8-H16 + NAD+ → 3-oxododecanoyl-CoA + NADH + H+ | CCO-CYTOSOL | 1.1.1.35 | BP1917 | -
OHBUTYRYL-COA-EPIM-RXN-POLYMER-INST-D-3-HYDROXYACYL-COA-C10-H20//CPD0-2171.52. | POLYMER-INST-D-3-HYDROXYACYL-COA-C10-H20 ⇌ (S)-3-hydroxytetradecanoyl-CoA | CCO-CYTOSOL | 5.1.2.3 | - | -
ACYLCOADEHYDROG-RXN-CPD-196/ETF-Oxidized/PROTON//POLYMER-INST-TRANS-D2-ENOYL-COA-C4-H8/ETF-Reduced.79. | octanoyl-CoA + an oxidized electron-transfer flavoprotein + H+ → POLYMER-INST-TRANS-D2-ENOYL-COA-C4-H8 + a reduced electron-transfer flavoprotein | CCO-CYTOSOL | 1.3.8.- | (BP3308) or (BP0310) or (BP0420) or (BP0421) or (BP0625) or (BP0634) or (BP0640) or (BP0652) or (BP0653) or (BP0670) or (BP0964) or (BP1445) or (BP2340) or (BP3191) | -
ENOYL-COA-HYDRAT-RXN-POLYMER-INST-L-3-HYDROXYACYL-COA-C4-H8//POLYMER-INST-TRANS-D2-ENOYL-COA-C4-H8/WATER.84. | POLYMER-INST-TRANS-D2-ENOYL-COA-C4-H8 + H2O → POLYMER-INST-L-3-HYDROXYACYL-COA-C4-H8 | CCO-CYTOSOL | 4.2.1.17 | (BP0029) or (BP0145) or (BP0309) or (BP0417) or (BP0635) or (BP0669) or (BP1702) or (BP1782) or (BP1808) or (BP2550) or (BP2677) or (BP3198) or (BP3277) or (BP3304) | -
ACYLCOADEHYDROG-RXN-CPD-10267/ETF-Oxidized/PROTON//T2-DECENOYL-COA/ETF-Reduced.59. | decanoyl-CoA + an oxidized electron-transfer flavoprotein + H+ → (2E)-dec-2-enoyl-CoA + a reduced electron-transfer flavoprotein | CCO-CYTOSOL | 1.3.8.- | (BP3308) or (BP0310) or (BP0420) or (BP0421) or (BP0625) or (BP0634) or (BP0640) or (BP0652) or (BP0653) or (BP0670) or (BP0964) or (BP1445) or (BP2340) or (BP3191) | -
ACYLCOADEHYDROG-RXN-LAUROYLCOA-CPD/ETF-Oxidized/PROTON//POLYMER-INST-TRANS-D2-ENOYL-COA-C8-H16/ETF-Reduced.87. | lauroyl-CoA + an oxidized electron-transfer flavoprotein + H+ → POLYMER-INST-TRANS-D2-ENOYL-COA-C8-H16 + a reduced electron-transfer flavoprotein | CCO-CYTOSOL | 1.3.8.- | (BP3308) or (BP0310) or (BP0420) or (BP0421) or (BP0625) or (BP0634) or (BP0640) or (BP0652) or (BP0653) or (BP0670) or (BP0964) or (BP1445) or (BP2340) or (BP3191) | -
ENOYL-COA-HYDRAT-RXN-POLYMER-INST-L-3-HYDROXYACYL-COA-C8-H16//POLYMER-INST-TRANS-D2-ENOYL-COA-C8-H16/WATER.86. | POLYMER-INST-TRANS-D2-ENOYL-COA-C8-H16 + H2O → POLYMER-INST-L-3-HYDROXYACYL-COA-C8-H16 | CCO-CYTOSOL | 4.2.1.17 | (BP0029) or (BP0145) or (BP0309) or (BP0417) or (BP0635) or (BP0669) or (BP1702) or (BP1782) or (BP1808) or (BP2550) or (BP2677) or (BP3198) or (BP3277) or (BP3304) | -
KETOACYLCOATHIOL-RXN-CPD-9965/ACETYL-COA//POLYMER-INST-3-KETOACYL-COA-C18-H36/CO-A.62. | POLYMER-INST-3-KETOACYL-COA-C18-H36 + CoA → acetyl-CoA + icosanoyl-CoA | CCO-CYTOSOL | 2.3.1.16 | BP2759 | -

Genes: BP3246, BP1099, BP2811, BP1917, BP3308, BP0310, BP0420, BP0421, BP0625, BP0634, BP0640, BP0652, BP0653, BP0670, BP0964, BP1445, BP2340, BP3191, BP2759, BP0029, BP0145, BP0309, BP0417, BP0635, BP0669, BP1702, BP1782, BP1808, BP2550, BP2677, BP3198, BP3277, BP3304